One subsystem of Os_PlantSeed_SEED_model (rtsantos3/RiceMM), a genome-scale metabolic model of Oryza sativa Japonica Group: 3 reactions and 2 genes.
The model file names no subsystems; reactions are grouped by the subsystem or pathway that their identifiers have in BiGG, VMH, KEGG or MetaCyc, so a group may be only a fragment of its pathway.

1. 5-methyltetrahydropteroyltri-L-glutamate:L-homocysteine S-methyltransferase, EC 2.1.1.14
   Homocysteine + 5-Methyltetrahydropteroyltri-L-glutamate ⇌ L-Methionine + H4PteGlu3  (cytosol)
   Genes: LOC_Os12g42876 or LOC_Os12g42884

2. 5-methyltetrahydropteroyltri-L-glutamate:L-homocysteine S-methyltransferase, EC 2.1.1.14
   Homocysteine + 5-Methyltetrahydropteroyltri-L-glutamate ⇌ L-Methionine + H4PteGlu3  (stroma)
   Genes: unknown gene

3. 5-methyltetrahydropteroyltri-L-glutamate:L-homocysteine S-methyltransferase, EC 2.1.1.14
   Homocysteine + 5-Methyltetrahydropteroyltri-L-glutamate ⇌ L-Methionine + H4PteGlu3  (peroxisome)
   Genes: LOC_Os12g42876 or LOC_Os12g42884

Subsystem: L-methionine biosynthesis I